Cardiolipin Biosynthesis CL(a-13:0/a-13:0/i-16:0/a-15:0) (SMP0043825, PW044729)

Organism: Homo sapiens
Category: Disease

Description:
Cardiolipin (CL) is an important component of the inner mitochondrial membrane where it constitutes about 20% of the total lipid composition. It is essential for the optimal function of numerous enzymes that are involved in mitochondrial energy metabolism. (Wikipedia) Cardiolipin biosynthesis occurs mainly in the mitochondria, but there also exists an alternative synthesis route for CDP-diacylglycerol that takes place in the endoplasmic reticulum. This second route may supplement this pathway. All membrane-localized enzymes are coloured dark green in the image. First, dihydroxyacetone phosphate (or glycerone phosphate) from glycolysis is used by the cytosolic enzyme glycerol-3-phosphate dehydrogenase [NAD(+)] to synthesize sn-glycerol 3-phosphate. Second, the mitochondrial outer membrane enzyme glycerol-3-phosphate acyltransferase esterifies an acyl-group to the sn-1 position of sn-glycerol 3-phosphate to form 1-acyl-sn-glycerol 3-phosphate (lysophosphatidic acid or LPA). Third, the enzyme 1-acyl-sn-glycerol-3-phosphate acyltransferase converts LPA into phosphatidic acid (PA or 1,2-diacyl-sn-glycerol 3-phosphate) by esterifying an acyl-group to the sn-2 position of the glycerol backbone. PA is then transferred to the inner mitochondrial membrane to continue cardiolipin synthesis. Fourth, magnesium-dependent phosphatidate cytidylyltransferase catalyzes the conversion of PA into CDP-diacylglycerol. Fifth, CDP-diacylglycerol--glycerol-3-phosphate 3-phosphatidyltransferase synthesizes phosphatidylglycerophosphate (PGP). Sixth, phosphatidylglycerophosphatase and protein-tyrosine phosphatase dephosphorylates PGP to form phosphatidylglycerol (PG). Last, cardiolipin synthase catalyzes the synthesis of cardiolipin by transferring a phosphatidyl group from a second CDP-diacylglycerol to PG. It requires a divalent metal cation cofactor. Newly synthesized cardiolipins undergo remodeling, a process carried out by the enzyme tafazzin. A mutated tafazzin gene disrupts this post-synthetic remodeling and causes Barth syndrome (BTHS), an X-linked human disease (PMID: 16973164). BTHS patients seem to lack acyl specificity and consequently, many potential cardiolipin species can exist (PMID: 16226238).

Proteins:
Phosphatidate cytidylyltransferase 2 (CDS2, O95674); Cardiolipin synthase (CRLS1, Q9UJA2); CDP-diacylglycerol--glycerol-3-phosphate 3-phosphatidyltransferase, mitochondrial (PGS1, Q32NB8); Glycerol-3-phosphate acyltransferase 1, mitochondrial (GPAM, Q9HCL2); Glycerol-3-phosphate dehydrogenase [NAD(+)], cytoplasmic (GPD1, P21695); Phosphatidylglycerophosphatase and protein-tyrosine phosphatase 1 (PTPMT1, Q8WUK0); 1-acyl-sn-glycerol-3-phosphate acyltransferase epsilon (AGPAT5, Q9NUQ2)

Metabolites:
Anteisotridecanoyl-CoA; CDP-DG(a-13:0/a-13:0); CDP-DG(i-16:0/a-15:0); CL(a-13:0/a-13:0/i-16:0/a-15:0); Coenzyme A; Cytidine monophosphate; Cytidine triphosphate; Dihydroxyacetone phosphate; Glycerol 3-phosphate; Hydrogen Ion; LPA(a-13:0/0:0); NAD; NADH; PA(a-13:0/a-13:0); PG(a-13:0/a-13:0); PGP(a-13:0/a-13:0); Phosphate; Pyrophosphate; Water

Reactions and transport:
1. NADH + Dihydroxyacetone phosphate + Hydrogen Ion => NAD + Glycerol 3-phosphate; enzyme: Glycerol-3-phosphate dehydrogenase [NAD(+)], cytoplasmic (GPD1)
2. Anteisotridecanoyl-CoA + Glycerol 3-phosphate => Coenzyme A + LPA(a-13:0/0:0); enzyme: Glycerol-3-phosphate acyltransferase 1, mitochondrial (GPAM)
3. Anteisotridecanoyl-CoA + LPA(a-13:0/0:0) => Coenzyme A + PA(a-13:0/a-13:0); enzyme: 1-acyl-sn-glycerol-3-phosphate acyltransferase epsilon (AGPAT5)
4. Cytidine triphosphate + PA(a-13:0/a-13:0) => CDP-DG(a-13:0/a-13:0) + Pyrophosphate; enzyme: Phosphatidate cytidylyltransferase 2 (CDS2); EC 2.7.7.41
5. CDP-DG(a-13:0/a-13:0) + Glycerol 3-phosphate => Cytidine monophosphate + PGP(a-13:0/a-13:0); enzyme: CDP-diacylglycerol--glycerol-3-phosphate 3-phosphatidyltransferase, mitochondrial (PGS1); EC 2.7.8.5
6. Water + PGP(a-13:0/a-13:0) => Phosphate + PG(a-13:0/a-13:0); enzyme: Phosphatidylglycerophosphatase and protein-tyrosine phosphatase 1 (PTPMT1)
7. PG(a-13:0/a-13:0) + CDP-DG(i-16:0/a-15:0) => Cytidine monophosphate + CL(a-13:0/a-13:0/i-16:0/a-15:0); enzyme: Cardiolipin synthase (CRLS1)

Linked pathways:
Glycolysis via Dihydroxyacetone phosphate

References:
PMID 16678169, PMID 21173190, PMID 22409430, PMID 18238778, PMID 16460752, PMID 24549054, PMID 7772607, PMID 14702039, PMID 17974005